P. fluorescens SBW25 genome-scale model (Fxe/biomodels): Steroid biosynthesis
Organism: an organism or community that the file does not name
15 reactions.

1. 1-deoxy-D-xylulose-5-phosphate synthase, EC 2.2.1.7
   D-glyceraldehyde-3-phosphate + pyruvate → 1-deoxy-D-xylulose 5-phosphate + CO2  (cytoplasm)

2. 1-deoxy-D-xylulose 5-phosphate reductoisomerase, EC 1.1.1.267
   1-deoxy-D-xylulose 5-phosphate + H+ + NADPH → 2-C-methyl-D-erythritol-4-phosphate + NADP+  (cytoplasm)

3. 2-C-methyl-D-erythritol 4-phosphate cytidylyltransferase, EC 2.7.7.60
   2-C-methyl-D-erythritol-4-phosphate + CTP → 4-(cytidine 5'-diphospho)-2-C-methyl-D-erythritol + diphosphate  (cytoplasm)

4. 4-diphosphocytidyl-2-C-methyl-D-erythritol kinase, EC 2.7.1.148
   4-(cytidine 5'-diphospho)-2-C-methyl-D-erythritol + ATP → 2-phospho-4-(cytidine 5'-diphospho)-2-C-methyl-D-erythritol + ADP  (cytoplasm)

5. 2-C-methyl-D-erythritol 2,4-cyclodiphosphate synthase, EC 4.6.1.12
   2-phospho-4-(cytidine 5'-diphospho)-2-C-methyl-D-erythritol → 2-C-methyl-D-erythritol-2,4-cyclodiphosphate + CMP  (cytoplasm)

6. 1-hydroxy-2-methyl-2-(E)-butenyl 4-diphosphate synthase, EC 1.17.4.3
   2-C-methyl-D-erythritol-2,4-cyclodiphosphate → 1-hydroxy-2-methyl-2-(E)-butenyl 4-diphosphate + H2O  (cytoplasm)

7. 4-hydroxy-3-methylbut-2-enyl diphosphate reductase, EC 1.17.1.2
   1-hydroxy-2-methyl-2-(E)-butenyl 4-diphosphate + H+ + NADPH → Delta3-isopentenyl-PP + H2O + NADP+  (cytoplasm)

8. 4-hydroxy-3-methylbut-2-enyl diphosphate reductase, EC 1.17.1.2
   Delta3-isopentenyl-PP + H2O + NADP+ ⇌ (E)-4-hydroxy-3-methylbut 2-en-1-yl diphosphate + H+ + NADPH  (cytoplasm)

9. geranyl diphosphate synthase, EC 2.5.1.1
   Delta3-isopentenyl-PP + dimethylallyl-PP → diphosphate + geranyl-PP  (cytoplasm)

10. geranyltranstransferase, EC 2.5.1.10
   Delta3-isopentenyl-PP + geranyl-PP → diphosphate + trans, trans-farnesyl diphosphate  (cytoplasm)

11. undecaprenyl pyrophosphate synthetase, EC 2.5.1.31
   8 Delta3-isopentenyl-PP + trans, trans-farnesyl diphosphate → 8 diphosphate + undecaprenyl diphosphate  (cytoplasm)

12. undecaprenyl pyrophosphate synthetase, EC 2.5.1.31
   Delta3-isopentenyl-PP + trans, trans-farnesyl diphosphate → 2-cis,6-trans,10-trans-geranylgeranyl diphosphate + diphosphate  (cytoplasm)

13. undecaprenyl pyrophosphate synthetase, EC 2.5.1.31
   Delta3-isopentenyl-PP + di-trans,poly-cis-decaprenyl diphosphate → diphosphate + di-trans,poly-cis-undecaprenyl diphosphate  (cytoplasm)

14. 4-hydroxy-3-methylbut-2-enyl diphosphate reductase, EC 1.17.1.2
   1-hydroxy-2-methyl-2-(E)-butenyl 4-diphosphate + H+ + NADPH → dimethylallyl-PP + H2O + NADP+  (cytoplasm)

15. putative undecaprenol kinase, EC 2.7.1.66
   ATP + undecaprenol → ADP + di-trans,poly-cis-undecaprenyl phosphate  (cytoplasm)